One subsystem of output_orthofinder_from_ec042 (PaulineGHG/aucomana), a genome-scale metabolic model of an organism or community that the file does not name: 8 reactions and 22 genes.

- ATP + acetate ⇌ ADP + acetyl phosphate in the cytosol. Acetate kinase, encoded by (c4530) or (c2838).
- phosphate + acetyl-CoA ⇌ acetyl phosphate + CoA in the cytosol. phosphate acetyltransferase, encoded by c2840.
- H+ + formate → CO2 + H2 in the cytosol. formate hydrogenlyase, encoded by (c3280) or (c3281) or (c3279) or (c3284) or (c3283) or (c3282).
- (S)-malate ⇌ H2O + fumarate in the cytosol. fumarate hydratase class I, anaerobic, encoded by (c2003) or (c2004) or (c5127).
- a menaquinol + fumarate ⇌ a menaquinone + succinate in the cytosol. fumarate reductase, encoded by (c5241) or (c5239) or (c5240) or (c5242).
- (S)-malate + NAD+ ⇌ oxaloacetate + NADH + H+ in the cytosol. NAD-dependent malic enzyme, encoded by (c3991) or (c1912).
- (R)-methylmalonyl-CoA ⇌ succinyl-CoA in the cytosol. methylmalonyl-CoA mutase, encoded by c3498.
- formate + acetyl-CoA ⇌ pyruvate + CoA in the cytosol. formate acetyltransferase 2, encoded by (c0908) or (c4537 and c4910).

Genes: c4530, c2838, c3280, c3281, c3279, c3284, c3283, c3282, c2003, c2004, c5127, c3991, c1912, c3498, c2840, c0908, c4537, c4910, c5241, c5239, c5240, c5242

Subsystem: (S)-lactate fermentation to propanoate, acetate and hydrogen